Cardiolipin Biosynthesis CL(i-12:0/17:0/a-17:0/22:0) (SMP0224731)

Organism: Homo sapiens
Category: Metabolite Pathway / Metabolic

Summary:
Cardiolipin (CL) is an important component of the inner mitochondrial membrane where it constitutes about 20% of the total lipid composition. It is essential for the optimal function of numerous enzymes that are involved in mitochondrial energy metabolism (Wikipedia). Cardiolipin biosynthesis occurs mainly in the mitochondria, but there also exists an alternative synthesis route for CDP-diacylglycerol that takes place in the endoplasmic reticulum. This second route may supplement this pathway. All membrane-localized enzymes are coloured dark green in the image. First, dihydroxyacetone phosphate (or glycerone phosphate) from glycolysis is used by the cytosolic enzyme glycerol-3-phosphate dehydrogenase [NAD(+)] to synthesize sn-glycerol 3-phosphate. Second, the mitochondrial outer membrane enzyme glycerol-3-phosphate acyltransferase esterifies an acyl-group to the sn-1 position of sn-glycerol 3-phosphate to form 1-acyl-sn-glycerol 3-phosphate (lysophosphatidic acid or LPA). Third, the enzyme 1-acyl-sn-glycerol-3-phosphate acyltransferase converts LPA into phosphatidic acid (PA or 1,2-diacyl-sn-glycerol 3-phosphate) by esterifying an acyl-group to the sn-2 position of the glycerol backbone. PA is then transferred to the inner mitochondrial membrane to continue cardiolipin synthesis. Fourth, magnesium-dependent phosphatidate cytidylyltransferase catalyzes the conversion of PA into CDP-diacylglycerol. Fifth, CDP-diacylglycerol--glycerol-3-phosphate 3-phosphatidyltransferase synthesizes phosphatidylglycerophosphate (PGP). Sixth, phosphatidylglycerophosphatase and protein-tyrosine phosphatase dephosphorylates PGP to form phosphatidylglycerol (PG). Last, cardiolipin synthase catalyzes the synthesis of cardiolipin by transferring a phosphatidyl group from a second CDP-diacylglycerol to PG. It requires a divalent metal cation cofactor.

References:
PMID 16678169, PMID 21173190, PMID 22409430, PMID 18238778, PMID 24549054, PMID 7772607, PMID 14702039, PMID 17974005